UDP-alpha-D-galactose biosynthesis in an organism or community that the file does not name
Subsystem of SRR22360824_bin.10 (ParkinsonLab/Chicken_microbiome), a genome-scale metabolic model of an organism or community that the file does not name. It holds 3 reactions and 1 gene.

reaction | equation | compartment | EC | gene rule | PMID
rxn00214_c0: UDPglucose 4-epimerase | UDP-glucose <=> UDP-galactose | cytosol | 5.1.3.2 | k141_52330_23962_22982 | -
rxn00295_c0: UDP-N-acetyl-D-glucosamine 4-epimerase | UDP-N-acetylglucosamine <=> UDP-N-acetyl-D-galactosamine | cytosol | 5.1.3.2 | k141_52330_23962_22982 | -
rxn02138_c0: dTDPglucose 4-epimerase | dTDPglucose <=> dTDP-galactose | cytosol | 5.1.3.2 | k141_52330_23962_22982 | -